Cardiolipin Biosynthesis CL(8:0/12:0/18:0/i-21:0) (SMP0227156)

Organism: Homo sapiens
Category: Metabolite Pathway / Metabolic

Description:
Cardiolipin (CL) is an important component of the inner mitochondrial membrane where it constitutes about 20% of the total lipid composition. It is essential for the optimal function of numerous enzymes that are involved in mitochondrial energy metabolism (Wikipedia). Cardiolipin biosynthesis occurs mainly in the mitochondria, but there also exists an alternative synthesis route for CDP-diacylglycerol that takes place in the endoplasmic reticulum. This second route may supplement this pathway. All membrane-localized enzymes are coloured dark green in the image. First, dihydroxyacetone phosphate (or glycerone phosphate) from glycolysis is used by the cytosolic enzyme glycerol-3-phosphate dehydrogenase [NAD(+)] to synthesize sn-glycerol 3-phosphate. Second, the mitochondrial outer membrane enzyme glycerol-3-phosphate acyltransferase esterifies an acyl-group to the sn-1 position of sn-glycerol 3-phosphate to form 1-acyl-sn-glycerol 3-phosphate (lysophosphatidic acid or LPA). Third, the enzyme 1-acyl-sn-glycerol-3-phosphate acyltransferase converts LPA into phosphatidic acid (PA or 1,2-diacyl-sn-glycerol 3-phosphate) by esterifying an acyl-group to the sn-2 position of the glycerol backbone. PA is then transferred to the inner mitochondrial membrane to continue cardiolipin synthesis. Fourth, magnesium-dependent phosphatidate cytidylyltransferase catalyzes the conversion of PA into CDP-diacylglycerol. Fifth, CDP-diacylglycerol--glycerol-3-phosphate 3-phosphatidyltransferase synthesizes phosphatidylglycerophosphate (PGP). Sixth, phosphatidylglycerophosphatase and protein-tyrosine phosphatase dephosphorylates PGP to form phosphatidylglycerol (PG). Last, cardiolipin synthase catalyzes the synthesis of cardiolipin by transferring a phosphatidyl group from a second CDP-diacylglycerol to PG. It requires a divalent metal cation cofactor.

References:
PMID 16678169, PMID 21173190, PMID 22409430, PMID 18238778, PMID 16460752, PMID 24549054, PMID 7772607, PMID 14702039, PMID 17974005